One subsystem of Latilactobacillus_curvatus_ELA204096_testmultiplegenomes (TheMEMOLab/SalmonMicrobialGenomeAtlas_SMGA), a genome-scale metabolic model of Latilactobacillus curvatus: 3 reactions and 3 genes.

- Adenosine + H2O → Adenine + D-ribose in the cytosol. adenosine hydrolase (EC 3.2.2.1, 3.2.2.7, 3.2.2.8), encoded by Latilactobacillus_curvatus_ELA204096__testmultiplegenomes.RAST.CDS.1111.
- Guanine + H2O + H+ → Ammonium + Xanthine in the cytosol. Guanine Deaminase (EC 3.5.4.3), encoded by Latilactobacillus_curvatus_ELA204096__testmultiplegenomes.RAST.CDS.480.
- 5-Phospho-alpha-D-ribose 1-diphosphate + Xanthine → Diphosphate + Xanthosine 5-phosphate in the cytosol. xanthine phosphoribosyltransferase (EC 2.4.2.22, 2.4.2.8), encoded by Latilactobacillus_curvatus_ELA204096__testmultiplegenomes.RAST.CDS.1266.

Subsystem: Purine catabolism